glycerol-3-phosphate to fumarate electron transfer in an organism or community that the file does not name
Subsystem of ecoli (jotech/gapseq), a genome-scale metabolic model of an organism or community that the file does not name. It holds 14 reactions and 9 genes.

- Glycerol-3-phosphate + Menaquinone 7 -> Glycerone-phosphate + mql7 in the cytosol. glycerol-3-phosphate dehydrogenase (menaquinone 7) (EC 1.1.5.3), encoded by NP_416744.1 and NP_416745.1 and NP_416746.1.
- Glycerol-3-phosphate + Ubiquinone-8 -> Glycerone-phosphate + Ubiquinol-8 in the cytosol. sn-glycerol 3-phosphate:ubiquinone-8 oxidoreductase (EC 1.1.5.3), encoded by NP_416744.1 and NP_416745.1 and NP_416746.1.
- Glycerol-3-phosphate + methylmenaquinone 7 -> Glycerone-phosphate + methymenaquinol 7 in the cytosol. glycerol-3-phosphate dehydrogenase (methylmenaquinone 7) (EC 1.1.5.3), encoded by NP_416744.1 and NP_416745.1 and NP_416746.1.
- Glycerol-3-phosphate + Q -> Glycerone-phosphate + QH2 in the cytosol. sn-glycerol 3-phosphate:ubiquinone oxidoreductase (EC 1.1.5.3), encoded by NP_416744.1 and NP_416745.1 and NP_416746.1.
- Glycerol-3-phosphate + Chinone -> Glycerone-phosphate + Quinol in the cytosol. sn-glycerol 3-phosphate:quinone oxidoreductase (EC 1.1.5.3), encoded by NP_416744.1 and NP_416745.1 and NP_416746.1.
- Fumarate + Menaquinol 8 -> Succinate + Menaquinone 8 in the cytosol. fumarate reductase (EC 1.3.5.1), encoded by (NP_415251.1 or NP_417069.1 or NP_418577.1 or NP_418578.1) and NP_418575.1 and NP_418576.1.
- Succinate + Ubiquinone-8 -> Fumarate + Ubiquinol-8 in the cytosol. fumarate reductase complex (i.e. FRD, involved in anaerobic respiration, repressed in aerobic respiration) (EC 1.3.5.1), encoded by (NP_415251.1 or NP_417069.1 or NP_418577.1 or NP_418578.1) and NP_418575.1 and NP_418576.1.
- Fumarate + 2-Demethylmenaquinol 8 -> Succinate + 2-Demethylmenaquinone 8 in the cytosol. fumarate reductase (EC 1.3.5.1), encoded by (NP_415251.1 or NP_417069.1 or NP_418577.1 or NP_418578.1) and NP_418575.1 and NP_418576.1.
- Succinate + Ubiquinone-6 -> Fumarate + Ubiquinol-6 in the cytosol. Succinic dehydrogenase (EC 1.3.5.1), encoded by (NP_415251.1 or NP_417069.1 or NP_418577.1 or NP_418578.1) and NP_418575.1 and NP_418576.1.
- Fumarate + Menaquinol6 -> Succinate + Menaquinone6 in the cytosol. fumarate reductase (EC 1.3.5.1), encoded by (NP_415251.1 or NP_417069.1 or NP_418577.1 or NP_418578.1) and NP_418575.1 and NP_418576.1.
- Fumarate [cytosol] + mql7 [extracellular space] <-> Succinate [cytosol] + Menaquinone 7 [extracellular space]. succinate dehydrogenase (menaquinol 7:0 proton) (EC 1.3.5.1), encoded by (NP_415251.1 or NP_417069.1 or NP_418577.1 or NP_418578.1) and NP_418575.1 and NP_418576.1.
- Fumarate [cytosol] + methymenaquinol 7 [extracellular space] -> Succinate [cytosol] + methylmenaquinone 7 [extracellular space]. succinate dehydrogenase (methylmenaquinol 7: 0proton) (EC 1.3.5.1), encoded by (NP_415251.1 or NP_417069.1 or NP_418577.1 or NP_418578.1) and NP_418575.1 and NP_418576.1.
- Glycerol-3-phosphate + 2-Demethylmenaquinone 8 -> Glycerone-phosphate + 2-Demethylmenaquinol 8 in the cytosol. anaerobic glycerol-3-phosphate dehydrogenase (EC 1.1.5.3), encoded by NP_416744.1 and NP_416745.1 and NP_416746.1.
- Glycerol-3-phosphate + Menaquinone 8 -> Glycerone-phosphate + Menaquinol 8 in the cytosol. glycerol-3-phosphate dehydrogenase (menaquinone-8) (EC 1.1.5.3), encoded by NP_416744.1 and NP_416745.1 and NP_416746.1.